A KEGG organism pathway
Organism: Escherichia coli O83:H1 NRG 857C (AIEC) (Prokaryotes > Bacteria > Enterobacteria > Escherichia)
The steps and any description are KEGG's general ones. This genome's genes are matched to them by orthology.

## Reaction sequence 1
Step 1: GTP => 2,5-Diamino-6-(5-phospho-D-ribosylamino)pyrimidin-4(3H)-one. GTP + 4 H2O <=> Formate + 2,5-Diamino-6-(5-phospho-D-ribosylamino)pyrimidin-4(3H)-one + 2 Orthophosphate (R00425, EC 3.5.4.25). Catalysed by GTP cyclohydrolase II: ribA (NRG857_06565).
Step 2: 2,5-Diamino-6-(5-phospho-D-ribosylamino)pyrimidin-4(3H)-one => 5-Amino-6-(5'-phosphoribosylamino)uracil. 2,5-Diamino-6-(5-phospho-D-ribosylamino)pyrimidin-4(3H)-one + H2O <=> 5-Amino-6-(5'-phosphoribosylamino)uracil + Ammonia (R03459, EC 3.5.4.26). Catalysed by diaminohydroxyphosphoribosylaminopyrimidine deaminase / 5-amino-6-(5-phosphoribosylamino)uracil reductase: ribD (NRG857_01945).
Step 3: 5-Amino-6-(5'-phosphoribosylamino)uracil => 5-Amino-6-(5'-phospho-D-ribitylamino)uracil. 5-Amino-6-(5'-phospho-D-ribitylamino)uracil + NADP+ <=> 5-Amino-6-(5'-phosphoribosylamino)uracil + NADPH + H+ (R03458, EC 1.1.1.193). Catalysed by diaminohydroxyphosphoribosylaminopyrimidine deaminase / 5-amino-6-(5-phosphoribosylamino)uracil reductase: ribD.
Step 4: 5-Amino-6-(5'-phospho-D-ribitylamino)uracil => 5-Amino-6-(1-D-ribitylamino)uracil. 5-Amino-6-(5'-phospho-D-ribitylamino)uracil + H2O <=> 5-Amino-6-(1-D-ribitylamino)uracil + Orthophosphate (R07280, EC 3.1.3.104). Catalysed by FMN hydrolase / 5-amino-6-(5-phospho-D-ribitylamino)uracil phosphatase: NRG857_03800; FMN hydrolase / 5-amino-6-(5-phospho-D-ribitylamino)uracil phosphatase: NRG857_18920.
Step 5: New starting compound: D-Ribulose 5-phosphate => L-3,4-Dihydroxybutan-2-one 4-phosphate. D-Ribulose 5-phosphate <=> L-3,4-Dihydroxybutan-2-one 4-phosphate + Formate (R07281, EC 4.1.99.12). Catalysed by 3,4-dihydroxy 2-butanone 4-phosphate synthase: ribB (NRG857_15175).
Step 6: 5-Amino-6-(1-D-ribitylamino)uracil + L-3,4-Dihydroxybutan-2-one 4-phosphate => 6,7-Dimethyl-8-(D-ribityl)lumazine. 5-Amino-6-(1-D-ribitylamino)uracil + L-3,4-Dihydroxybutan-2-one 4-phosphate <=> 6,7-Dimethyl-8-(D-ribityl)lumazine + 2 H2O + Orthophosphate (R04457, EC 2.5.1.78). Catalysed by 6,7-dimethyl-8-ribityllumazine synthase: ribH (NRG857_01950).
Step 7: 6,7-Dimethyl-8-(D-ribityl)lumazine => Riboflavin. 2 6,7-Dimethyl-8-(D-ribityl)lumazine <=> Riboflavin + 5-Amino-6-(1-D-ribitylamino)uracil (R00066, EC 2.5.1.9). Catalysed by riboflavin synthase: NRG857_08335.
Step 8: Riboflavin => FMN. ATP + Riboflavin <=> ADP + FMN (R00549, EC 2.7.1.26). Catalysed by riboflavin kinase / FMN adenylyltransferase: NRG857_00120.
Step 9: FMN => FAD. ATP + FMN <=> Diphosphate + FAD (R00161, EC 2.7.7.2). Catalysed by riboflavin kinase / FMN adenylyltransferase: NRG857_00120.

## Further reactions
- FMN => Riboflavin. FMN + H2O <=> Riboflavin + Orthophosphate (R00548, EC 3.1.3.102, 3.1.3.2). Catalysed by 4-phytase / acid phosphatase: NRG857_04465; acid phosphatase (class B): aphA (NRG857_20300); FMN hydrolase / 5-amino-6-(5-phospho-D-ribitylamino)uracil phosphatase: NRG857_03800; FMN hydrolase / 5-amino-6-(5-phospho-D-ribitylamino)uracil phosphatase: NRG857_18920.
- Riboflavin => Reduced riboflavin. Reduced riboflavin + NADP+ <=> Riboflavin + NADPH + H+ (R05707, EC 1.5.1.41). Catalysed by NAD(P)H-flavin reductase: fre (NRG857_19190).
- FMN => Reduced FMN. Reduced FMN + NAD+ <=> FMN + NADH + H+ (R05705, EC 1.5.1.41). Catalysed by NAD(P)H-flavin reductase: fre.
- Dimethylallyl phosphate + Reduced FMN => Prenylated FMNH2. Dimethylallyl phosphate + Reduced FMN <=> Prenylated FMNH2 + Orthophosphate (R11225, EC 2.5.1.129). Catalysed by flavin prenyltransferase: NRG857_11705.
- FMN => Reduced FMN. Reduced FMN + NADP+ <=> FMN + NADPH + H+ (R05706, EC 1.5.1.38). Catalysed by FMN reductase: NRG857_04285.
- Riboflavin => Reduced riboflavin. Reduced riboflavin + NAD+ <=> Riboflavin + NADH + H+ (R09750, EC 1.5.1.41). Catalysed by NAD(P)H-flavin reductase: fre.
- Dimethylallyl diphosphate => Dimethylallyl phosphate. Dimethylallyl diphosphate + H2O <=> Dimethylallyl phosphate + Orthophosphate (R12896, EC 3.6.1.-). Catalysed by ADP-ribose diphosphatase: nudF (NRG857_15105); phosphatase NudJ: NRG857_05475.
- Prenol => Dimethylallyl phosphate. Prenol + ATP <=> Dimethylallyl phosphate + ADP (R12897, EC 2.7.1.-). Catalysed by hydroxyethylthiazole kinase: NRG857_10680.

This pathway is Riboflavin metabolism - Escherichia coli O83:H1 NRG 857C (AIEC).
KEGG pathway eln00740
Class: Metabolism > Metabolism of cofactors and vitamins

## Modules complete in this genome
- Riboflavin biosynthesis, plants and bacteria, GTP => riboflavin/FMN/FAD (M00125)
